Diacylglycerol O-acyltransferase (Diacylglycerol O-acyltransferase 1, Dgat1, UniProt Q9ERM3) (part 12 of 33)

Organism: Rattus norvegicus

Reactions catalysed
DG(18:1(9Z)/20:0/0:0) + Osbondoyl-CoA => TG(18:1(9Z)/20:0/22:5(4Z,7Z,10Z,13Z,16Z)) + Coenzyme A
DG(18:1(9Z)/20:0/0:0) + Clupanodonoyl-CoA => TG(18:1(9Z)/20:0/22:5(7Z,10Z,13Z,16Z,19Z)) + Coenzyme A
DG(18:1(9Z)/20:0/0:0) + Docosahexaenoyl-CoA => TG(18:1(9Z)/20:0/22:6(4Z,7Z,10Z,13Z,16Z,19Z)) + Coenzyme A
DG(18:1(9Z)/20:0/0:0) + Tetracosanoyl-CoA   => TG(18:1(9Z)/20:0/24:0) + Coenzyme A
DG(18:1(9Z)/20:0/0:0) + Nervonoyl-CoA => TG(18:1(9Z)/20:0/24:1(15Z)) + Coenzyme A
DG(18:1(9Z)/20:1(11Z)/0:0) + Gondoyl-CoA => TG(18:1(9Z)/20:1(11Z)/20:1(11Z))[iso3] + Coenzyme A
DG(18:1(9Z)/20:1(11Z)/0:0) + Eicosadienoyl-CoA => TG(18:1(9Z)/20:1(11Z)/20:2(11Z,14Z)) + Coenzyme A
DG(18:1(9Z)/20:1(11Z)/0:0) + Meadoyl-CoA => TG(18:1(9Z)/20:1(11Z)/20:3(5Z,8Z,11Z)) + Coenzyme A
DG(18:1(9Z)/20:1(11Z)/0:0) + Dihomo-γ-Linolenoyl-CoA => TG(18:1(9Z)/20:1(11Z)/20:3(8Z,11Z,14Z)) + Coenzyme A
DG(18:1(9Z)/20:1(11Z)/0:0) + Arachidonyl-CoA => TG(18:1(9Z)/20:1(11Z)/20:4(5Z,8Z,11Z,14Z))[iso6] + Coenzyme A
DG(18:1(9Z)/20:1(11Z)/0:0) + Eicosatetraenoyl-CoA => TG(18:1(9Z)/20:1(11Z)/20:4(8Z,11Z,14Z,17Z)) + Coenzyme A
DG(18:1(9Z)/20:1(11Z)/0:0) + Eicosapentaenoyl-CoA => TG(18:1(9Z)/20:1(11Z)/20:5(5Z,8Z,11Z,14Z,17Z)) + Coenzyme A
DG(18:1(9Z)/20:1(11Z)/0:0) + Docosanoyl-CoA => TG(18:1(9Z)/20:1(11Z)/22:0) + Coenzyme A
DG(18:1(9Z)/20:1(11Z)/0:0) + Erucoyl-CoA => TG(18:1(9Z)/20:1(11Z)/22:1(13Z)) + Coenzyme A
DG(18:1(9Z)/20:1(11Z)/0:0) + Docosadienoyl-CoA => TG(18:1(9Z)/20:1(11Z)/22:2(13Z,16Z)) + Coenzyme A
DG(18:1(9Z)/20:1(11Z)/0:0) + Adrenoyl-CoA => TG(18:1(9Z)/20:1(11Z)/22:4(7Z,10Z,13Z,16Z)) + Coenzyme A
DG(18:1(9Z)/20:1(11Z)/0:0) + Osbondoyl-CoA => TG(18:1(9Z)/20:1(11Z)/22:5(4Z,7Z,10Z,13Z,16Z)) + Coenzyme A
DG(18:1(9Z)/20:1(11Z)/0:0) + Clupanodonoyl-CoA => TG(18:1(9Z)/20:1(11Z)/22:5(7Z,10Z,13Z,16Z,19Z)) + Coenzyme A
DG(18:1(9Z)/20:1(11Z)/0:0) + Docosahexaenoyl-CoA => TG(18:1(9Z)/20:1(11Z)/22:6(4Z,7Z,10Z,13Z,16Z,19Z)) + Coenzyme A
DG(18:1(9Z)/20:1(11Z)/0:0) + Tetracosanoyl-CoA   => TG(18:1(9Z)/20:1(11Z)/24:0) + Coenzyme A
DG(18:1(9Z)/20:1(11Z)/0:0) + Nervonoyl-CoA => TG(18:1(9Z)/20:1(11Z)/24:1(15Z)) + Coenzyme A
DG(18:1(9Z)/20:2(11Z,14Z)/0:0) + Eicosadienoyl-CoA => TG(18:1(9Z)/20:2(11Z,14Z)/20:2(11Z,14Z)) + Coenzyme A
DG(18:1(9Z)/20:2(11Z,14Z)/0:0) + Meadoyl-CoA => TG(18:1(9Z)/20:2(11Z,14Z)/20:3(5Z,8Z,11Z)) + Coenzyme A
DG(18:1(9Z)/20:2(11Z,14Z)/0:0) + Dihomo-γ-Linolenoyl-CoA => TG(18:1(9Z)/20:2(11Z,14Z)/20:3(8Z,11Z,14Z)) + Coenzyme A
DG(18:1(9Z)/20:2(11Z,14Z)/0:0) + Arachidonyl-CoA => TG(18:1(9Z)/20:2(11Z,14Z)/20:4(5Z,8Z,11Z,14Z)) + Coenzyme A
DG(18:1(9Z)/20:2(11Z,14Z)/0:0) + Eicosatetraenoyl-CoA => TG(18:1(9Z)/20:2(11Z,14Z)/20:4(8Z,11Z,14Z,17Z)) + Coenzyme A
DG(18:1(9Z)/20:2(11Z,14Z)/0:0) + Eicosapentaenoyl-CoA => TG(18:1(9Z)/20:2(11Z,14Z)/20:5(5Z,8Z,11Z,14Z,17Z)) + Coenzyme A
DG(18:1(9Z)/20:2(11Z,14Z)/0:0) + Docosanoyl-CoA => TG(18:1(9Z)/20:2(11Z,14Z)/22:0) + Coenzyme A
DG(18:1(9Z)/20:2(11Z,14Z)/0:0) + Erucoyl-CoA => TG(18:1(9Z)/20:2(11Z,14Z)/22:1(13Z)) + Coenzyme A
DG(18:1(9Z)/20:2(11Z,14Z)/0:0) + Docosadienoyl-CoA => TG(18:1(9Z)/20:2(11Z,14Z)/22:2(13Z,16Z)) + Coenzyme A
DG(18:1(9Z)/20:2(11Z,14Z)/0:0) + Adrenoyl-CoA => TG(18:1(9Z)/20:2(11Z,14Z)/22:4(7Z,10Z,13Z,16Z)) + Coenzyme A
DG(18:1(9Z)/20:2(11Z,14Z)/0:0) + Osbondoyl-CoA => TG(18:1(9Z)/20:2(11Z,14Z)/22:5(4Z,7Z,10Z,13Z,16Z)) + Coenzyme A
DG(18:1(9Z)/20:2(11Z,14Z)/0:0) + Clupanodonoyl-CoA => TG(18:1(9Z)/20:2(11Z,14Z)/22:5(7Z,10Z,13Z,16Z,19Z)) + Coenzyme A
DG(18:1(9Z)/20:2(11Z,14Z)/0:0) + Docosahexaenoyl-CoA => TG(18:1(9Z)/20:2(11Z,14Z)/22:6(4Z,7Z,10Z,13Z,16Z,19Z)) + Coenzyme A
DG(18:1(9Z)/20:2(11Z,14Z)/0:0) + Tetracosanoyl-CoA   => TG(18:1(9Z)/20:2(11Z,14Z)/24:0) + Coenzyme A
DG(18:1(9Z)/20:2(11Z,14Z)/0:0) + Nervonoyl-CoA => TG(18:1(9Z)/20:2(11Z,14Z)/24:1(15Z)) + Coenzyme A
DG(18:1(9Z)/20:3(5Z,8Z,11Z)/0:0) + Meadoyl-CoA => TG(18:1(9Z)/20:3(5Z,8Z,11Z)/20:3(5Z,8Z,11Z)) + Coenzyme A
DG(18:1(9Z)/20:3(5Z,8Z,11Z)/0:0) + Dihomo-γ-Linolenoyl-CoA => TG(18:1(9Z)/20:3(5Z,8Z,11Z)/20:3(8Z,11Z,14Z)) + Coenzyme A
DG(18:1(9Z)/20:3(5Z,8Z,11Z)/0:0) + Arachidonyl-CoA => TG(18:1(9Z)/20:3(5Z,8Z,11Z)/20:4(5Z,8Z,11Z,14Z)) + Coenzyme A
DG(18:1(9Z)/20:3(5Z,8Z,11Z)/0:0) + Eicosatetraenoyl-CoA => TG(18:1(9Z)/20:3(5Z,8Z,11Z)/20:4(8Z,11Z,14Z,17Z)) + Coenzyme A
DG(18:1(9Z)/20:3(5Z,8Z,11Z)/0:0) + Eicosapentaenoyl-CoA => TG(18:1(9Z)/20:3(5Z,8Z,11Z)/20:5(5Z,8Z,11Z,14Z,17Z)) + Coenzyme A
DG(18:1(9Z)/20:3(5Z,8Z,11Z)/0:0) + Docosanoyl-CoA => TG(18:1(9Z)/20:3(5Z,8Z,11Z)/22:0) + Coenzyme A
DG(18:1(9Z)/20:3(5Z,8Z,11Z)/0:0) + Erucoyl-CoA => TG(18:1(9Z)/20:3(5Z,8Z,11Z)/22:1(13Z)) + Coenzyme A
DG(18:1(9Z)/20:3(5Z,8Z,11Z)/0:0) + Docosadienoyl-CoA => TG(18:1(9Z)/20:3(5Z,8Z,11Z)/22:2(13Z,16Z)) + Coenzyme A
DG(18:1(9Z)/20:3(5Z,8Z,11Z)/0:0) + Adrenoyl-CoA => TG(18:1(9Z)/20:3(5Z,8Z,11Z)/22:4(7Z,10Z,13Z,16Z)) + Coenzyme A
DG(18:1(9Z)/20:3(5Z,8Z,11Z)/0:0) + Osbondoyl-CoA => TG(18:1(9Z)/20:3(5Z,8Z,11Z)/22:5(4Z,7Z,10Z,13Z,16Z)) + Coenzyme A
DG(18:1(9Z)/20:3(5Z,8Z,11Z)/0:0) + Clupanodonoyl-CoA => TG(18:1(9Z)/20:3(5Z,8Z,11Z)/22:5(7Z,10Z,13Z,16Z,19Z)) + Coenzyme A
DG(18:1(9Z)/20:3(5Z,8Z,11Z)/0:0) + Docosahexaenoyl-CoA => TG(18:1(9Z)/20:3(5Z,8Z,11Z)/22:6(4Z,7Z,10Z,13Z,16Z,19Z)) + Coenzyme A
DG(18:1(9Z)/20:3(5Z,8Z,11Z)/0:0) + Tetracosanoyl-CoA   => TG(18:1(9Z)/20:3(5Z,8Z,11Z)/24:0) + Coenzyme A
DG(18:1(9Z)/20:3(5Z,8Z,11Z)/0:0) + Nervonoyl-CoA => TG(18:1(9Z)/20:3(5Z,8Z,11Z)/24:1(15Z)) + Coenzyme A
DG(18:1(9Z)/20:3(8Z,11Z,14Z)/0:0) + Dihomo-γ-Linolenoyl-CoA => TG(18:1(9Z)/20:3(8Z,11Z,14Z)/20:3(8Z,11Z,14Z)) + Coenzyme A
DG(18:1(9Z)/20:3(8Z,11Z,14Z)/0:0) + Arachidonyl-CoA => TG(18:1(9Z)/20:3(8Z,11Z,14Z)/20:4(5Z,8Z,11Z,14Z)) + Coenzyme A
DG(18:1(9Z)/20:3(8Z,11Z,14Z)/0:0) + Eicosatetraenoyl-CoA => TG(18:1(9Z)/20:3(8Z,11Z,14Z)/20:4(8Z,11Z,14Z,17Z)) + Coenzyme A
DG(18:1(9Z)/20:3(8Z,11Z,14Z)/0:0) + Eicosapentaenoyl-CoA => TG(18:1(9Z)/20:3(8Z,11Z,14Z)/20:5(5Z,8Z,11Z,14Z,17Z)) + Coenzyme A
DG(18:1(9Z)/20:3(8Z,11Z,14Z)/0:0) + Docosanoyl-CoA => TG(18:1(9Z)/20:3(8Z,11Z,14Z)/22:0) + Coenzyme A
DG(18:1(9Z)/20:3(8Z,11Z,14Z)/0:0) + Erucoyl-CoA => TG(18:1(9Z)/20:3(8Z,11Z,14Z)/22:1(13Z)) + Coenzyme A
DG(18:1(9Z)/20:3(8Z,11Z,14Z)/0:0) + Docosadienoyl-CoA => TG(18:1(9Z)/20:3(8Z,11Z,14Z)/22:2(13Z,16Z)) + Coenzyme A
DG(18:1(9Z)/20:3(8Z,11Z,14Z)/0:0) + Adrenoyl-CoA => TG(18:1(9Z)/20:3(8Z,11Z,14Z)/22:4(7Z,10Z,13Z,16Z)) + Coenzyme A
DG(18:1(9Z)/20:3(8Z,11Z,14Z)/0:0) + Osbondoyl-CoA => TG(18:1(9Z)/20:3(8Z,11Z,14Z)/22:5(4Z,7Z,10Z,13Z,16Z)) + Coenzyme A
DG(18:1(9Z)/20:3(8Z,11Z,14Z)/0:0) + Clupanodonoyl-CoA => TG(18:1(9Z)/20:3(8Z,11Z,14Z)/22:5(7Z,10Z,13Z,16Z,19Z)) + Coenzyme A
DG(18:1(9Z)/20:3(8Z,11Z,14Z)/0:0) + Docosahexaenoyl-CoA => TG(18:1(9Z)/20:3(8Z,11Z,14Z)/22:6(4Z,7Z,10Z,13Z,16Z,19Z)) + Coenzyme A
DG(18:1(9Z)/20:3(8Z,11Z,14Z)/0:0) + Tetracosanoyl-CoA   => TG(18:1(9Z)/20:3(8Z,11Z,14Z)/24:0) + Coenzyme A
DG(18:1(9Z)/20:3(8Z,11Z,14Z)/0:0) + Nervonoyl-CoA => TG(18:1(9Z)/20:3(8Z,11Z,14Z)/24:1(15Z)) + Coenzyme A
DG(18:1(9Z)/20:4(5Z,8Z,11Z,14Z)/0:0) + Arachidonyl-CoA => TG(18:1(9Z)/20:4(5Z,8Z,11Z,14Z)/20:4(5Z,8Z,11Z,14Z))[iso3] + Coenzyme A
DG(18:1(9Z)/20:4(5Z,8Z,11Z,14Z)/0:0) + Eicosatetraenoyl-CoA => TG(18:1(9Z)/20:4(5Z,8Z,11Z,14Z)/20:4(8Z,11Z,14Z,17Z)) + Coenzyme A
DG(18:1(9Z)/20:4(5Z,8Z,11Z,14Z)/0:0) + Eicosapentaenoyl-CoA => TG(18:1(9Z)/20:4(5Z,8Z,11Z,14Z)/20:5(5Z,8Z,11Z,14Z,17Z)) + Coenzyme A
DG(18:1(9Z)/20:4(5Z,8Z,11Z,14Z)/0:0) + Docosanoyl-CoA => TG(18:1(9Z)/20:4(5Z,8Z,11Z,14Z)/22:0) + Coenzyme A
DG(18:1(9Z)/20:4(5Z,8Z,11Z,14Z)/0:0) + Erucoyl-CoA => TG(18:1(9Z)/20:4(5Z,8Z,11Z,14Z)/22:1(13Z)) + Coenzyme A
DG(18:1(9Z)/20:4(5Z,8Z,11Z,14Z)/0:0) + Docosadienoyl-CoA => TG(18:1(9Z)/20:4(5Z,8Z,11Z,14Z)/22:2(13Z,16Z)) + Coenzyme A
DG(18:1(9Z)/20:4(5Z,8Z,11Z,14Z)/0:0) + Adrenoyl-CoA => TG(18:1(9Z)/20:4(5Z,8Z,11Z,14Z)/22:4(7Z,10Z,13Z,16Z)) + Coenzyme A
DG(18:1(9Z)/20:4(5Z,8Z,11Z,14Z)/0:0) + Osbondoyl-CoA => TG(18:1(9Z)/20:4(5Z,8Z,11Z,14Z)/22:5(4Z,7Z,10Z,13Z,16Z)) + Coenzyme A
DG(18:1(9Z)/20:4(5Z,8Z,11Z,14Z)/0:0) + Clupanodonoyl-CoA => TG(18:1(9Z)/20:4(5Z,8Z,11Z,14Z)/22:5(7Z,10Z,13Z,16Z,19Z)) + Coenzyme A
DG(18:1(9Z)/20:4(5Z,8Z,11Z,14Z)/0:0) + Docosahexaenoyl-CoA => TG(18:1(9Z)/20:4(5Z,8Z,11Z,14Z)/22:6(4Z,7Z,10Z,13Z,16Z,19Z)) + Coenzyme A
DG(18:1(9Z)/20:4(5Z,8Z,11Z,14Z)/0:0) + Tetracosanoyl-CoA   => TG(18:1(9Z)/20:4(5Z,8Z,11Z,14Z)/24:0) + Coenzyme A
DG(18:1(9Z)/20:4(5Z,8Z,11Z,14Z)/0:0) + Nervonoyl-CoA => TG(18:1(9Z)/20:4(5Z,8Z,11Z,14Z)/24:1(15Z)) + Coenzyme A
DG(18:1(9Z)/20:4(8Z,11Z,14Z,17Z)/0:0) + Eicosatetraenoyl-CoA => TG(18:1(9Z)/20:4(8Z,11Z,14Z,17Z)/20:4(8Z,11Z,14Z,17Z)) + Coenzyme A
DG(18:1(9Z)/20:4(8Z,11Z,14Z,17Z)/0:0) + Eicosapentaenoyl-CoA => TG(18:1(9Z)/20:4(8Z,11Z,14Z,17Z)/20:5(5Z,8Z,11Z,14Z,17Z)) + Coenzyme A
DG(18:1(9Z)/20:4(8Z,11Z,14Z,17Z)/0:0) + Docosanoyl-CoA => TG(18:1(9Z)/20:4(8Z,11Z,14Z,17Z)/22:0) + Coenzyme A
DG(18:1(9Z)/20:4(8Z,11Z,14Z,17Z)/0:0) + Erucoyl-CoA => TG(18:1(9Z)/20:4(8Z,11Z,14Z,17Z)/22:1(13Z)) + Coenzyme A
DG(18:1(9Z)/20:4(8Z,11Z,14Z,17Z)/0:0) + Docosadienoyl-CoA => TG(18:1(9Z)/20:4(8Z,11Z,14Z,17Z)/22:2(13Z,16Z)) + Coenzyme A
DG(18:1(9Z)/20:4(8Z,11Z,14Z,17Z)/0:0) + Adrenoyl-CoA => TG(18:1(9Z)/20:4(8Z,11Z,14Z,17Z)/22:4(7Z,10Z,13Z,16Z)) + Coenzyme A
DG(18:1(9Z)/20:4(8Z,11Z,14Z,17Z)/0:0) + Osbondoyl-CoA => TG(18:1(9Z)/20:4(8Z,11Z,14Z,17Z)/22:5(4Z,7Z,10Z,13Z,16Z)) + Coenzyme A
DG(18:1(9Z)/20:4(8Z,11Z,14Z,17Z)/0:0) + Clupanodonoyl-CoA => TG(18:1(9Z)/20:4(8Z,11Z,14Z,17Z)/22:5(7Z,10Z,13Z,16Z,19Z)) + Coenzyme A
DG(18:1(9Z)/20:4(8Z,11Z,14Z,17Z)/0:0) + Docosahexaenoyl-CoA => TG(18:1(9Z)/20:4(8Z,11Z,14Z,17Z)/22:6(4Z,7Z,10Z,13Z,16Z,19Z)) + Coenzyme A
DG(18:1(9Z)/20:4(8Z,11Z,14Z,17Z)/0:0) + Tetracosanoyl-CoA   => TG(18:1(9Z)/20:4(8Z,11Z,14Z,17Z)/24:0) + Coenzyme A
DG(18:1(9Z)/20:4(8Z,11Z,14Z,17Z)/0:0) + Nervonoyl-CoA => TG(18:1(9Z)/20:4(8Z,11Z,14Z,17Z)/24:1(15Z)) + Coenzyme A
DG(18:1(9Z)/20:5(5Z,8Z,11Z,14Z,17Z)/0:0) + Eicosapentaenoyl-CoA => TG(18:1(9Z)/20:5(5Z,8Z,11Z,14Z,17Z)/20:5(5Z,8Z,11Z,14Z,17Z)) + Coenzyme A
DG(18:1(9Z)/20:5(5Z,8Z,11Z,14Z,17Z)/0:0) + Docosanoyl-CoA => TG(18:1(9Z)/20:5(5Z,8Z,11Z,14Z,17Z)/22:0) + Coenzyme A
DG(18:1(9Z)/20:5(5Z,8Z,11Z,14Z,17Z)/0:0) + Erucoyl-CoA => TG(18:1(9Z)/20:5(5Z,8Z,11Z,14Z,17Z)/22:1(13Z)) + Coenzyme A
DG(18:1(9Z)/20:5(5Z,8Z,11Z,14Z,17Z)/0:0) + Docosadienoyl-CoA => TG(18:1(9Z)/20:5(5Z,8Z,11Z,14Z,17Z)/22:2(13Z,16Z)) + Coenzyme A
DG(18:1(9Z)/20:5(5Z,8Z,11Z,14Z,17Z)/0:0) + Adrenoyl-CoA => TG(18:1(9Z)/20:5(5Z,8Z,11Z,14Z,17Z)/22:4(7Z,10Z,13Z,16Z)) + Coenzyme A
DG(18:1(9Z)/20:5(5Z,8Z,11Z,14Z,17Z)/0:0) + Osbondoyl-CoA => TG(18:1(9Z)/20:5(5Z,8Z,11Z,14Z,17Z)/22:5(4Z,7Z,10Z,13Z,16Z)) + Coenzyme A
DG(18:1(9Z)/20:5(5Z,8Z,11Z,14Z,17Z)/0:0) + Clupanodonoyl-CoA => TG(18:1(9Z)/20:5(5Z,8Z,11Z,14Z,17Z)/22:5(7Z,10Z,13Z,16Z,19Z)) + Coenzyme A
DG(18:1(9Z)/20:5(5Z,8Z,11Z,14Z,17Z)/0:0) + Docosahexaenoyl-CoA => TG(18:1(9Z)/20:5(5Z,8Z,11Z,14Z,17Z)/22:6(4Z,7Z,10Z,13Z,16Z,19Z)) + Coenzyme A
DG(18:1(9Z)/20:5(5Z,8Z,11Z,14Z,17Z)/0:0) + Tetracosanoyl-CoA   => TG(18:1(9Z)/20:5(5Z,8Z,11Z,14Z,17Z)/24:0) + Coenzyme A
DG(18:1(9Z)/20:5(5Z,8Z,11Z,14Z,17Z)/0:0) + Nervonoyl-CoA => TG(18:1(9Z)/20:5(5Z,8Z,11Z,14Z,17Z)/24:1(15Z)) + Coenzyme A
DG(18:1(9Z)/22:0/0:0) + Docosanoyl-CoA => TG(18:1(9Z)/22:0/22:0) + Coenzyme A
DG(18:1(9Z)/22:0/0:0) + Erucoyl-CoA => TG(18:1(9Z)/22:0/22:1(13Z)) + Coenzyme A
DG(18:1(9Z)/22:0/0:0) + Docosadienoyl-CoA => TG(18:1(9Z)/22:0/22:2(13Z,16Z)) + Coenzyme A
DG(18:1(9Z)/22:0/0:0) + Adrenoyl-CoA => TG(18:1(9Z)/22:0/22:4(7Z,10Z,13Z,16Z)) + Coenzyme A
DG(18:1(9Z)/22:0/0:0) + Osbondoyl-CoA => TG(18:1(9Z)/22:0/22:5(4Z,7Z,10Z,13Z,16Z)) + Coenzyme A
DG(18:1(9Z)/22:0/0:0) + Clupanodonoyl-CoA => TG(18:1(9Z)/22:0/22:5(7Z,10Z,13Z,16Z,19Z)) + Coenzyme A
DG(18:1(9Z)/22:0/0:0) + Docosahexaenoyl-CoA => TG(18:1(9Z)/22:0/22:6(4Z,7Z,10Z,13Z,16Z,19Z)) + Coenzyme A
DG(18:1(9Z)/22:0/0:0) + Tetracosanoyl-CoA   => TG(18:1(9Z)/22:0/24:0) + Coenzyme A
DG(18:1(9Z)/22:0/0:0) + Nervonoyl-CoA => TG(18:1(9Z)/22:0/24:1(15Z)) + Coenzyme A
DG(18:1(9Z)/22:1(13Z)/0:0) + Erucoyl-CoA => TG(18:1(9Z)/22:1(13Z)/22:1(13Z)) + Coenzyme A
DG(18:1(9Z)/22:1(13Z)/0:0) + Docosadienoyl-CoA => TG(18:1(9Z)/22:1(13Z)/22:2(13Z,16Z)) + Coenzyme A
DG(18:1(9Z)/22:1(13Z)/0:0) + Adrenoyl-CoA => TG(18:1(9Z)/22:1(13Z)/22:4(7Z,10Z,13Z,16Z)) + Coenzyme A
DG(18:1(9Z)/22:1(13Z)/0:0) + Osbondoyl-CoA => TG(18:1(9Z)/22:1(13Z)/22:5(4Z,7Z,10Z,13Z,16Z)) + Coenzyme A
DG(18:1(9Z)/22:1(13Z)/0:0) + Clupanodonoyl-CoA => TG(18:1(9Z)/22:1(13Z)/22:5(7Z,10Z,13Z,16Z,19Z)) + Coenzyme A
DG(18:1(9Z)/22:1(13Z)/0:0) + Docosahexaenoyl-CoA => TG(18:1(9Z)/22:1(13Z)/22:6(4Z,7Z,10Z,13Z,16Z,19Z)) + Coenzyme A
DG(18:1(9Z)/22:1(13Z)/0:0) + Tetracosanoyl-CoA   => TG(18:1(9Z)/22:1(13Z)/24:0) + Coenzyme A
DG(18:1(9Z)/22:1(13Z)/0:0) + Nervonoyl-CoA => TG(18:1(9Z)/22:1(13Z)/24:1(15Z)) + Coenzyme A
DG(18:1(9Z)/22:2(13Z,16Z)/0:0) + Docosadienoyl-CoA => TG(18:1(9Z)/22:2(13Z,16Z)/22:2(13Z,16Z)) + Coenzyme A
DG(18:1(9Z)/22:2(13Z,16Z)/0:0) + Adrenoyl-CoA => TG(18:1(9Z)/22:2(13Z,16Z)/22:4(7Z,10Z,13Z,16Z)) + Coenzyme A
DG(18:1(9Z)/22:2(13Z,16Z)/0:0) + Osbondoyl-CoA => TG(18:1(9Z)/22:2(13Z,16Z)/22:5(4Z,7Z,10Z,13Z,16Z)) + Coenzyme A
DG(18:1(9Z)/22:2(13Z,16Z)/0:0) + Clupanodonoyl-CoA => TG(18:1(9Z)/22:2(13Z,16Z)/22:5(7Z,10Z,13Z,16Z,19Z)) + Coenzyme A
DG(18:1(9Z)/22:2(13Z,16Z)/0:0) + Docosahexaenoyl-CoA => TG(18:1(9Z)/22:2(13Z,16Z)/22:6(4Z,7Z,10Z,13Z,16Z,19Z)) + Coenzyme A
DG(18:1(9Z)/22:2(13Z,16Z)/0:0) + Tetracosanoyl-CoA   => TG(18:1(9Z)/22:2(13Z,16Z)/24:0) + Coenzyme A
DG(18:1(9Z)/22:2(13Z,16Z)/0:0) + Nervonoyl-CoA => TG(18:1(9Z)/22:2(13Z,16Z)/24:1(15Z)) + Coenzyme A
DG(18:1(9Z)/22:4(7Z,10Z,13Z,16Z)/0:0) + Adrenoyl-CoA => TG(18:1(9Z)/22:4(7Z,10Z,13Z,16Z)/22:4(7Z,10Z,13Z,16Z)) + Coenzyme A
DG(18:1(9Z)/22:4(7Z,10Z,13Z,16Z)/0:0) + Osbondoyl-CoA => TG(18:1(9Z)/22:4(7Z,10Z,13Z,16Z)/22:5(4Z,7Z,10Z,13Z,16Z)) + Coenzyme A
DG(18:1(9Z)/22:4(7Z,10Z,13Z,16Z)/0:0) + Clupanodonoyl-CoA => TG(18:1(9Z)/22:4(7Z,10Z,13Z,16Z)/22:5(7Z,10Z,13Z,16Z,19Z)) + Coenzyme A
DG(18:1(9Z)/22:4(7Z,10Z,13Z,16Z)/0:0) + Docosahexaenoyl-CoA => TG(18:1(9Z)/22:4(7Z,10Z,13Z,16Z)/22:6(4Z,7Z,10Z,13Z,16Z,19Z)) + Coenzyme A
DG(18:1(9Z)/22:4(7Z,10Z,13Z,16Z)/0:0) + Tetracosanoyl-CoA   => TG(18:1(9Z)/22:4(7Z,10Z,13Z,16Z)/24:0) + Coenzyme A
DG(18:1(9Z)/22:4(7Z,10Z,13Z,16Z)/0:0) + Nervonoyl-CoA => TG(18:1(9Z)/22:4(7Z,10Z,13Z,16Z)/24:1(15Z)) + Coenzyme A
DG(18:1(9Z)/22:5(4Z,7Z,10Z,13Z,16Z)/0:0) + Osbondoyl-CoA => TG(18:1(9Z)/22:5(4Z,7Z,10Z,13Z,16Z)/22:5(4Z,7Z,10Z,13Z,16Z)) + Coenzyme A
DG(18:1(9Z)/22:5(4Z,7Z,10Z,13Z,16Z)/0:0) + Clupanodonoyl-CoA => TG(18:1(9Z)/22:5(4Z,7Z,10Z,13Z,16Z)/22:5(7Z,10Z,13Z,16Z,19Z)) + Coenzyme A
DG(18:1(9Z)/22:5(4Z,7Z,10Z,13Z,16Z)/0:0) + Docosahexaenoyl-CoA => TG(18:1(9Z)/22:5(4Z,7Z,10Z,13Z,16Z)/22:6(4Z,7Z,10Z,13Z,16Z,19Z)) + Coenzyme A
DG(18:1(9Z)/22:5(4Z,7Z,10Z,13Z,16Z)/0:0) + Tetracosanoyl-CoA   => TG(18:1(9Z)/22:5(4Z,7Z,10Z,13Z,16Z)/24:0) + Coenzyme A
DG(18:1(9Z)/22:5(4Z,7Z,10Z,13Z,16Z)/0:0) + Nervonoyl-CoA => TG(18:1(9Z)/22:5(4Z,7Z,10Z,13Z,16Z)/24:1(15Z)) + Coenzyme A
DG(18:1(9Z)/22:5(7Z,10Z,13Z,16Z,19Z)/0:0) + Clupanodonoyl-CoA => TG(18:1(9Z)/22:5(7Z,10Z,13Z,16Z,19Z)/22:5(7Z,10Z,13Z,16Z,19Z)) + Coenzyme A
DG(18:1(9Z)/22:5(7Z,10Z,13Z,16Z,19Z)/0:0) + Docosahexaenoyl-CoA => TG(18:1(9Z)/22:5(7Z,10Z,13Z,16Z,19Z)/22:6(4Z,7Z,10Z,13Z,16Z,19Z)) + Coenzyme A
DG(18:1(9Z)/22:5(7Z,10Z,13Z,16Z,19Z)/0:0) + Tetracosanoyl-CoA   => TG(18:1(9Z)/22:5(7Z,10Z,13Z,16Z,19Z)/24:0) + Coenzyme A
DG(18:1(9Z)/22:5(7Z,10Z,13Z,16Z,19Z)/0:0) + Nervonoyl-CoA => TG(18:1(9Z)/22:5(7Z,10Z,13Z,16Z,19Z)/24:1(15Z)) + Coenzyme A
DG(18:1(9Z)/22:6(4Z,7Z,10Z,13Z,16Z,19Z)/0:0) + Docosahexaenoyl-CoA => TG(18:1(9Z)/22:6(4Z,7Z,10Z,13Z,16Z,19Z)/22:6(4Z,7Z,10Z,13Z,16Z,19Z)) + Coenzyme A
DG(18:1(9Z)/22:6(4Z,7Z,10Z,13Z,16Z,19Z)/0:0) + Tetracosanoyl-CoA   => TG(18:1(9Z)/22:6(4Z,7Z,10Z,13Z,16Z,19Z)/24:0) + Coenzyme A
DG(18:1(9Z)/22:6(4Z,7Z,10Z,13Z,16Z,19Z)/0:0) + Nervonoyl-CoA => TG(18:1(9Z)/22:6(4Z,7Z,10Z,13Z,16Z,19Z)/24:1(15Z)) + Coenzyme A
DG(18:1(9Z)/24:0/0:0) + Tetracosanoyl-CoA   => TG(18:1(9Z)/24:0/24:0) + Coenzyme A
DG(18:1(9Z)/24:0/0:0) + Nervonoyl-CoA => TG(18:1(9Z)/24:0/24:1(15Z)) + Coenzyme A
DG(18:1(9Z)/24:1(15Z)/0:0) + Nervonoyl-CoA => TG(18:1(9Z)/24:1(15Z)/24:1(15Z)) + Coenzyme A
DG(18:2(9Z,12Z)/18:2(9Z,12Z)/0:0) + Linoleoyl-CoA => TG(18:2(9Z,12Z)/18:2(9Z,12Z)/18:2(9Z,12Z)) + Coenzyme A
DG(18:2(9Z,12Z)/18:2(9Z,12Z)/0:0) + γ-Linolenoyl-CoA => TG(18:2(9Z,12Z)/18:2(9Z,12Z)/18:3(6Z,9Z,12Z))[iso3] + Coenzyme A
DG(18:2(9Z,12Z)/18:2(9Z,12Z)/0:0) + α-Linolenoyl-CoA => TG(18:2(9Z,12Z)/18:2(9Z,12Z)/18:3(9Z,12Z,15Z))[iso3] + Coenzyme A
DG(18:2(9Z,12Z)/18:2(9Z,12Z)/0:0) + Stearidonoyl-CoA => TG(18:2(9Z,12Z)/18:2(9Z,12Z)/18:4(6Z,9Z,12Z,15Z)) + Coenzyme A
DG(18:2(9Z,12Z)/18:2(9Z,12Z)/0:0) + Eicosanoyl-CoA => TG(18:2(9Z,12Z)/18:2(9Z,12Z)/20:0)[iso3] + Coenzyme A
DG(18:2(9Z,12Z)/18:2(9Z,12Z)/0:0) + Gondoyl-CoA => TG(18:2(9Z,12Z)/18:2(9Z,12Z)/20:1(11Z))[iso3] + Coenzyme A
DG(18:2(9Z,12Z)/18:2(9Z,12Z)/0:0) + Eicosadienoyl-CoA => TG(18:2(9Z,12Z)/18:2(9Z,12Z)/20:2(11Z,14Z))[iso3] + Coenzyme A
DG(18:2(9Z,12Z)/18:2(9Z,12Z)/0:0) + Meadoyl-CoA => TG(18:2(9Z,12Z)/18:2(9Z,12Z)/20:3(5Z,8Z,11Z)) + Coenzyme A
DG(18:2(9Z,12Z)/18:2(9Z,12Z)/0:0) + Dihomo-γ-Linolenoyl-CoA => TG(18:2(9Z,12Z)/18:2(9Z,12Z)/20:3(8Z,11Z,14Z))[iso3] + Coenzyme A
DG(18:2(9Z,12Z)/18:2(9Z,12Z)/0:0) + Arachidonyl-CoA => TG(18:2(9Z,12Z)/18:2(9Z,12Z)/20:4(5Z,8Z,11Z,14Z))[iso3] + Coenzyme A
DG(18:2(9Z,12Z)/18:2(9Z,12Z)/0:0) + Eicosatetraenoyl-CoA => TG(18:2(9Z,12Z)/18:2(9Z,12Z)/20:4(8Z,11Z,14Z,17Z)) + Coenzyme A
DG(18:2(9Z,12Z)/18:2(9Z,12Z)/0:0) + Eicosapentaenoyl-CoA => TG(18:2(9Z,12Z)/18:2(9Z,12Z)/20:5(5Z,8Z,11Z,14Z,17Z))[iso3] + Coenzyme A
DG(18:2(9Z,12Z)/18:2(9Z,12Z)/0:0) + Docosanoyl-CoA => TG(18:2(9Z,12Z)/18:2(9Z,12Z)/22:0) + Coenzyme A
DG(18:2(9Z,12Z)/18:2(9Z,12Z)/0:0) + Erucoyl-CoA => TG(18:2(9Z,12Z)/18:2(9Z,12Z)/22:1(13Z)) + Coenzyme A
DG(18:2(9Z,12Z)/18:2(9Z,12Z)/0:0) + Docosadienoyl-CoA => TG(18:2(9Z,12Z)/18:2(9Z,12Z)/22:2(13Z,16Z)) + Coenzyme A
DG(18:2(9Z,12Z)/18:2(9Z,12Z)/0:0) + Adrenoyl-CoA => TG(18:2(9Z,12Z)/18:2(9Z,12Z)/22:4(7Z,10Z,13Z,16Z))[iso3] + Coenzyme A
DG(18:2(9Z,12Z)/18:2(9Z,12Z)/0:0) + Osbondoyl-CoA => TG(18:2(9Z,12Z)/18:2(9Z,12Z)/22:5(4Z,7Z,10Z,13Z,16Z)) + Coenzyme A
DG(18:2(9Z,12Z)/18:2(9Z,12Z)/0:0) + Clupanodonoyl-CoA => TG(18:2(9Z,12Z)/18:2(9Z,12Z)/22:5(7Z,10Z,13Z,16Z,19Z))[iso3] + Coenzyme A
DG(18:2(9Z,12Z)/18:2(9Z,12Z)/0:0) + Docosahexaenoyl-CoA => TG(18:2(9Z,12Z)/18:2(9Z,12Z)/22:6(4Z,7Z,10Z,13Z,16Z,19Z))[iso3] + Coenzyme A
DG(18:2(9Z,12Z)/18:2(9Z,12Z)/0:0) + Tetracosanoyl-CoA   => TG(18:2(9Z,12Z)/18:2(9Z,12Z)/24:0) + Coenzyme A
DG(18:2(9Z,12Z)/18:2(9Z,12Z)/0:0) + Nervonoyl-CoA => TG(18:2(9Z,12Z)/18:2(9Z,12Z)/24:1(15Z)) + Coenzyme A
DG(18:2(9Z,12Z)/18:3(6Z,9Z,12Z)/0:0) + γ-Linolenoyl-CoA => TG(18:2(9Z,12Z)/18:3(6Z,9Z,12Z)/18:3(6Z,9Z,12Z)) + Coenzyme A
DG(18:2(9Z,12Z)/18:3(6Z,9Z,12Z)/0:0) + α-Linolenoyl-CoA => TG(18:2(9Z,12Z)/18:3(6Z,9Z,12Z)/18:3(9Z,12Z,15Z)) + Coenzyme A
DG(18:2(9Z,12Z)/18:3(6Z,9Z,12Z)/0:0) + Stearidonoyl-CoA => TG(18:2(9Z,12Z)/18:3(6Z,9Z,12Z)/18:4(6Z,9Z,12Z,15Z)) + Coenzyme A
DG(18:2(9Z,12Z)/18:3(6Z,9Z,12Z)/0:0) + Eicosanoyl-CoA => TG(18:2(9Z,12Z)/18:3(6Z,9Z,12Z)/20:0) + Coenzyme A
DG(18:2(9Z,12Z)/18:3(6Z,9Z,12Z)/0:0) + Gondoyl-CoA => TG(18:2(9Z,12Z)/18:3(6Z,9Z,12Z)/20:1(11Z)) + Coenzyme A
DG(18:2(9Z,12Z)/18:3(6Z,9Z,12Z)/0:0) + Eicosadienoyl-CoA => TG(18:2(9Z,12Z)/18:3(6Z,9Z,12Z)/20:2(11Z,14Z)) + Coenzyme A
DG(18:2(9Z,12Z)/18:3(6Z,9Z,12Z)/0:0) + Meadoyl-CoA => TG(18:2(9Z,12Z)/18:3(6Z,9Z,12Z)/20:3(5Z,8Z,11Z)) + Coenzyme A
DG(18:2(9Z,12Z)/18:3(6Z,9Z,12Z)/0:0) + Dihomo-γ-Linolenoyl-CoA => TG(18:2(9Z,12Z)/18:3(6Z,9Z,12Z)/20:3(8Z,11Z,14Z)) + Coenzyme A
DG(18:2(9Z,12Z)/18:3(6Z,9Z,12Z)/0:0) + Arachidonyl-CoA => TG(18:2(9Z,12Z)/18:3(6Z,9Z,12Z)/20:4(5Z,8Z,11Z,14Z)) + Coenzyme A
DG(18:2(9Z,12Z)/18:3(6Z,9Z,12Z)/0:0) + Eicosatetraenoyl-CoA => TG(18:2(9Z,12Z)/18:3(6Z,9Z,12Z)/20:4(8Z,11Z,14Z,17Z)) + Coenzyme A
DG(18:2(9Z,12Z)/18:3(6Z,9Z,12Z)/0:0) + Eicosapentaenoyl-CoA => TG(18:2(9Z,12Z)/18:3(6Z,9Z,12Z)/20:5(5Z,8Z,11Z,14Z,17Z)) + Coenzyme A
DG(18:2(9Z,12Z)/18:3(6Z,9Z,12Z)/0:0) + Docosanoyl-CoA => TG(18:2(9Z,12Z)/18:3(6Z,9Z,12Z)/22:0) + Coenzyme A
DG(18:2(9Z,12Z)/18:3(6Z,9Z,12Z)/0:0) + Erucoyl-CoA => TG(18:2(9Z,12Z)/18:3(6Z,9Z,12Z)/22:1(13Z)) + Coenzyme A
DG(18:2(9Z,12Z)/18:3(6Z,9Z,12Z)/0:0) + Docosadienoyl-CoA => TG(18:2(9Z,12Z)/18:3(6Z,9Z,12Z)/22:2(13Z,16Z)) + Coenzyme A
DG(18:2(9Z,12Z)/18:3(6Z,9Z,12Z)/0:0) + Adrenoyl-CoA => TG(18:2(9Z,12Z)/18:3(6Z,9Z,12Z)/22:4(7Z,10Z,13Z,16Z)) + Coenzyme A
DG(18:2(9Z,12Z)/18:3(6Z,9Z,12Z)/0:0) + Osbondoyl-CoA => TG(18:2(9Z,12Z)/18:3(6Z,9Z,12Z)/22:5(4Z,7Z,10Z,13Z,16Z)) + Coenzyme A
DG(18:2(9Z,12Z)/18:3(6Z,9Z,12Z)/0:0) + Clupanodonoyl-CoA => TG(18:2(9Z,12Z)/18:3(6Z,9Z,12Z)/22:5(7Z,10Z,13Z,16Z,19Z)) + Coenzyme A
DG(18:2(9Z,12Z)/18:3(6Z,9Z,12Z)/0:0) + Docosahexaenoyl-CoA => TG(18:2(9Z,12Z)/18:3(6Z,9Z,12Z)/22:6(4Z,7Z,10Z,13Z,16Z,19Z)) + Coenzyme A
DG(18:2(9Z,12Z)/18:3(6Z,9Z,12Z)/0:0) + Tetracosanoyl-CoA   => TG(18:2(9Z,12Z)/18:3(6Z,9Z,12Z)/24:0) + Coenzyme A
DG(18:2(9Z,12Z)/18:3(6Z,9Z,12Z)/0:0) + Nervonoyl-CoA => TG(18:2(9Z,12Z)/18:3(6Z,9Z,12Z)/24:1(15Z)) + Coenzyme A
DG(18:2(9Z,12Z)/18:3(9Z,12Z,15Z)/0:0) + α-Linolenoyl-CoA => TG(18:2(9Z,12Z)/18:3(9Z,12Z,15Z)/18:3(9Z,12Z,15Z)) + Coenzyme A
DG(18:2(9Z,12Z)/18:3(9Z,12Z,15Z)/0:0) + Stearidonoyl-CoA => TG(18:2(9Z,12Z)/18:3(9Z,12Z,15Z)/18:4(6Z,9Z,12Z,15Z)) + Coenzyme A
DG(18:2(9Z,12Z)/18:3(9Z,12Z,15Z)/0:0) + Eicosanoyl-CoA => TG(18:2(9Z,12Z)/18:3(9Z,12Z,15Z)/20:0) + Coenzyme A
DG(18:2(9Z,12Z)/18:3(9Z,12Z,15Z)/0:0) + Gondoyl-CoA => TG(18:2(9Z,12Z)/18:3(9Z,12Z,15Z)/20:1(11Z)) + Coenzyme A
DG(18:2(9Z,12Z)/18:3(9Z,12Z,15Z)/0:0) + Eicosadienoyl-CoA => TG(18:2(9Z,12Z)/18:3(9Z,12Z,15Z)/20:2(11Z,14Z)) + Coenzyme A
DG(18:2(9Z,12Z)/18:3(9Z,12Z,15Z)/0:0) + Meadoyl-CoA => TG(18:2(9Z,12Z)/18:3(9Z,12Z,15Z)/20:3(5Z,8Z,11Z)) + Coenzyme A
DG(18:2(9Z,12Z)/18:3(9Z,12Z,15Z)/0:0) + Dihomo-γ-Linolenoyl-CoA => TG(18:2(9Z,12Z)/18:3(9Z,12Z,15Z)/20:3(8Z,11Z,14Z)) + Coenzyme A
DG(18:2(9Z,12Z)/18:3(9Z,12Z,15Z)/0:0) + Arachidonyl-CoA => TG(18:2(9Z,12Z)/18:3(9Z,12Z,15Z)/20:4(5Z,8Z,11Z,14Z)) + Coenzyme A
DG(18:2(9Z,12Z)/18:3(9Z,12Z,15Z)/0:0) + Eicosatetraenoyl-CoA => TG(18:2(9Z,12Z)/18:3(9Z,12Z,15Z)/20:4(8Z,11Z,14Z,17Z)) + Coenzyme A
DG(18:2(9Z,12Z)/18:3(9Z,12Z,15Z)/0:0) + Eicosapentaenoyl-CoA => TG(18:2(9Z,12Z)/18:3(9Z,12Z,15Z)/20:5(5Z,8Z,11Z,14Z,17Z)) + Coenzyme A
DG(18:2(9Z,12Z)/18:3(9Z,12Z,15Z)/0:0) + Docosanoyl-CoA => TG(18:2(9Z,12Z)/18:3(9Z,12Z,15Z)/22:0) + Coenzyme A
DG(18:2(9Z,12Z)/18:3(9Z,12Z,15Z)/0:0) + Erucoyl-CoA => TG(18:2(9Z,12Z)/18:3(9Z,12Z,15Z)/22:1(13Z)) + Coenzyme A
DG(18:2(9Z,12Z)/18:3(9Z,12Z,15Z)/0:0) + Docosadienoyl-CoA => TG(18:2(9Z,12Z)/18:3(9Z,12Z,15Z)/22:2(13Z,16Z)) + Coenzyme A
DG(18:2(9Z,12Z)/18:3(9Z,12Z,15Z)/0:0) + Adrenoyl-CoA => TG(18:2(9Z,12Z)/18:3(9Z,12Z,15Z)/22:4(7Z,10Z,13Z,16Z)) + Coenzyme A
DG(18:2(9Z,12Z)/18:3(9Z,12Z,15Z)/0:0) + Osbondoyl-CoA => TG(18:2(9Z,12Z)/18:3(9Z,12Z,15Z)/22:5(4Z,7Z,10Z,13Z,16Z)) + Coenzyme A
DG(18:2(9Z,12Z)/18:3(9Z,12Z,15Z)/0:0) + Clupanodonoyl-CoA => TG(18:2(9Z,12Z)/18:3(9Z,12Z,15Z)/22:5(7Z,10Z,13Z,16Z,19Z)) + Coenzyme A
DG(18:2(9Z,12Z)/18:3(9Z,12Z,15Z)/0:0) + Docosahexaenoyl-CoA => TG(18:2(9Z,12Z)/18:3(9Z,12Z,15Z)/22:6(4Z,7Z,10Z,13Z,16Z,19Z)) + Coenzyme A
DG(18:2(9Z,12Z)/18:3(9Z,12Z,15Z)/0:0) + Tetracosanoyl-CoA   => TG(18:2(9Z,12Z)/18:3(9Z,12Z,15Z)/24:0) + Coenzyme A
DG(18:2(9Z,12Z)/18:3(9Z,12Z,15Z)/0:0) + Nervonoyl-CoA => TG(18:2(9Z,12Z)/18:3(9Z,12Z,15Z)/24:1(15Z)) + Coenzyme A
DG(18:2(9Z,12Z)/18:4(6Z,9Z,12Z,15Z)/0:0) + Stearidonoyl-CoA => TG(18:2(9Z,12Z)/18:4(6Z,9Z,12Z,15Z)/18:4(6Z,9Z,12Z,15Z)) + Coenzyme A
DG(18:2(9Z,12Z)/18:4(6Z,9Z,12Z,15Z)/0:0) + Eicosanoyl-CoA => TG(18:2(9Z,12Z)/18:4(6Z,9Z,12Z,15Z)/20:0) + Coenzyme A
DG(18:2(9Z,12Z)/18:4(6Z,9Z,12Z,15Z)/0:0) + Gondoyl-CoA => TG(18:2(9Z,12Z)/18:4(6Z,9Z,12Z,15Z)/20:1(11Z)) + Coenzyme A
DG(18:2(9Z,12Z)/18:4(6Z,9Z,12Z,15Z)/0:0) + Eicosadienoyl-CoA => TG(18:2(9Z,12Z)/18:4(6Z,9Z,12Z,15Z)/20:2(11Z,14Z)) + Coenzyme A
DG(18:2(9Z,12Z)/18:4(6Z,9Z,12Z,15Z)/0:0) + Meadoyl-CoA => TG(18:2(9Z,12Z)/18:4(6Z,9Z,12Z,15Z)/20:3(5Z,8Z,11Z)) + Coenzyme A
DG(18:2(9Z,12Z)/18:4(6Z,9Z,12Z,15Z)/0:0) + Dihomo-γ-Linolenoyl-CoA => TG(18:2(9Z,12Z)/18:4(6Z,9Z,12Z,15Z)/20:3(8Z,11Z,14Z)) + Coenzyme A